Path2Models BMID000000142322: Phenylalanine, tyrosine and tryptophan biosynthesis
Organism: Propionibacterium avidum 44067
29 reactions and 18 genes.
The model assigns no subsystems; reactions are grouped by the KEGG pathway of their KEGG reaction, so a group may be only a fragment of its pathway. Arrows are two-way because the pipeline did not curate directions.

reaction | equation | compartment | EC | gene rule | PMID
MNXR5139_i: L-serine hydro-lyase [adding 1-C-(indol-3-yl)glycerol 3-phosphate; L-tryptophan and glyceraldehyde-3-phosphate-forming] | H2O + D-glyceraldehyde 3-phosphate + L-tryptophan zwitterion ⇌ L-serine + (1S,2R)-1-C-(indol-3-yl)glycerol 3-phosphate(2-) | intracellular | 4.2.1.20 | trpA [PALO_05275] or trpB [PALO_05280] | -
MNXR5141_i: (1S,2R)-1-C-(indol-3-yl)glycerol 3-phosphate D-glyceraldehyde-3-phosphate-lyase | indole + D-glyceraldehyde 3-phosphate ⇌ (1S,2R)-1-C-(indol-3-yl)glycerol 3-phosphate(2-) | intracellular | 4.1.2.8, 4.2.1.20 | trpA [PALO_05275] | -
MNXR3091_i: 1-(2-Carboxyphenylamino)-1-deoxy-D-ribulose-5-phosphate carboxy-lyase(cyclizing) | H(+) + 1-(2-carboxylatophenylamino)-1-deoxy-D-ribulose 5-phosphate(3-) ⇌ CO(2) + H2O + (1S,2R)-1-C-(indol-3-yl)glycerol 3-phosphate(2-) | intracellular | 4.1.1.48 | trpC [PALO_05285] | -
MNXR4404_i: prephenate hydro-lyase (decarboxylating; phenylpyruvate-forming) | H(+) + prephenate ⇌ CO(2) + H2O + keto-phenylpyruvate | intracellular | 1.3.1.12, 4.2.1.51, 4.2.1.91 | pheA [PALO_11245] | -
MNXR8552_i: L-arogenate hydro-lyase (decarboxylating; L-phenylalanine-forming) | H(+) + L-arogenate(1-) ⇌ CO(2) + H2O + L-phenylalanine | intracellular | 4.2.1.51, 4.2.1.91 | pheA [PALO_11245] | -
MNXR4402_i: Prephenate:NAD+ oxidoreductase(decarboxylating) | prephenate + NAD(+) ⇌ NADH(2-) + CO(2) + 3-(4-hydroxyphenyl)pyruvate | intracellular | 1.3.1.12, 1.3.1.43, 1.3.1.52 | PALO_RS04955 [PALO_04920] | -
MNXR32524_i: L-tyrosine:2-oxoglutarate aminotransferase | 2-oxoglutarate + L-tyrosine zwitterion ⇌ 3-(4-hydroxyphenyl)pyruvate + L-glutamate | intracellular | 2.6.1.1, 2.6.1.5, 2.6.1.57, 2.6.1.9 | PALO_RS05240 [PALO_05205] or hisC [PALO_10425] | -
MNXR4403_i: Prephenate:NADP+ oxidoreductase(decarboxylating) | CO(2) + 3-(4-hydroxyphenyl)pyruvate + NADPH ⇌ NADP(+) + prephenate | intracellular | 1.3.1.13, 1.3.1.43 | PALO_RS04955 [PALO_04920] | -
MNXR55917_i: Shikimate:NADP+ 3-oxidoreductase | H(+) + NADPH + 3-Dehydroshikimate ⇌ NADP(+) + shikimate | intracellular | 1.1.1.25, 1.1.1.282 | PALO_RS05100 [PALO_05065] | -
MNXR4842_i: ATP:shikimate 3-phosphotransferase | H(+) + 3-phosphoshikimate + ADP ⇌ ATP + shikimate | intracellular | 2.7.1.71 | PALO_RS05090 [PALO_05055] | -
MNXR59365_i: Shikimate:pyrroloquinoline-quinone 3-oxidoreductase | 3-Dehydroshikimate + pyrroloquinoline quinol(3-) ⇌ pyrroloquinoline quinone + shikimate | intracellular | 1.1.5.8, 1.1.99.25 | PALO_RS05100 [PALO_05065] | -
MNXR56274_i: shikimate:NAD+ 3-oxidoreductase | H(+) + NADH(2-) + 3-Dehydroshikimate ⇌ shikimate + NAD(+) | intracellular | 1.1.1.-, 1.1.1.25, 1.1.1.282 | PALO_RS05100 [PALO_05065] | -
MNXR7121_i: L-phenylalanine:NAD+ oxidoreductase (deaminating) | H2O + NAD(+) + L-phenylalanine ⇌ H(+) + NADH(2-) + NH4(+) + keto-phenylpyruvate | intracellular | 1.4.1.20, 1.4.1.9 | PALO_RS05240 [PALO_05205] or hisC [PALO_10425] | -
MNXR729_i: chorismate pyruvate-lyase (amino-accepting; anthranilate-forming) | H(+) + anthranilate + H2O + pyruvate ⇌ NH4(+) + chorismate(2-) | intracellular | 4.1.3.27 | PALO_RS05340 [PALO_05300] | -
MNXR1160_i: 5-O-(1-Carboxyvinyl)-3-phosphoshikimate phosphate-lyase (chorismate-forming) | chorismate(2-) + phosphate ⇌ 5-O-(1-carboxylatovinyl)-3-phosphonatoshikimate | intracellular | 4.2.3.5 | aroC [PALO_05060] | -
MNXR4464_i: Phosphoenolpyruvate:3-phosphoshikimate 5-O-(1-carboxyvinyl)-transferase | 3-phosphoshikimate + phosphoenolpyruvate ⇌ 5-O-(1-carboxylatovinyl)-3-phosphonatoshikimate + phosphate | intracellular | 2.5.1.19 | aroA [PALO_04605] | -
MNXR32743_i: Chorismate pyruvate-lyase (amino-accepting) | H(+) + anthranilate + pyruvate + L-glutamate ⇌ chorismate(2-) + L-glutamine zwitterion | intracellular | 4.1.3.27 | PALO_RS05340 [PALO_05300] | -
MNXR1159_i: Chorismate pyruvatemutase | chorismate(2-) ⇌ prephenate | intracellular | 5.4.99.5 | PALO_RS02110 [PALO_02130] | -
MNXR10200_i: L-Phenylalanine:oxygen oxidoreductase (deaminating) | H2O + dioxygen + L-phenylalanine ⇌ NH4(+) + keto-phenylpyruvate + hydrogen peroxide | intracellular | 1.4.3.2 | PALO_RS05240 [PALO_05205] or hisC [PALO_10425] | -
MNXR14134_i: L-Tyrosine:oxygen oxidoreductase (deaminating) | H(+) + H2O + dioxygen + L-tyrosine zwitterion ⇌ H(+) + NH4(+) + 3-(4-hydroxyphenyl)pyruvate + hydrogen peroxide | intracellular | 1.4.3.2 | PALO_RS05240 [PALO_05205] or hisC [PALO_10425] | -
MNXR18726_i: L-tyrosine:pyruvate aminotransferase | pyruvate + L-tyrosine zwitterion ⇌ 3-(4-hydroxyphenyl)pyruvate + L-alanine zwitterion | intracellular | 2.6.1.58 | PALO_RS05240 [PALO_05205] or hisC [PALO_10425] | -
MNXR8072_i: L-phenylalanine:pyruvate aminotransferase | pyruvate + L-phenylalanine ⇌ keto-phenylpyruvate + L-alanine zwitterion | intracellular | 2.6.1.58 | PALO_RS05240 [PALO_05205] or hisC [PALO_10425] | -
MNXR32168_i: L-Phenylalanine:2-oxoglutarate aminotransferase | 2-oxoglutarate + L-phenylalanine ⇌ keto-phenylpyruvate + L-glutamate | intracellular | 2.6.1.1, 2.6.1.24, 2.6.1.42, 2.6.1.5, 2.6.1.57, 2.6.1.58, 2.6.1.60, 2.6.1.7, 2.6.1.9 | PALO_RS05240 [PALO_05205] or hisC [PALO_10425] | -
MNXR5140_i: L-serine hydro-lyase (adding indole; L-tryptophan-forming) | H2O + L-tryptophan zwitterion ⇌ indole + L-serine | intracellular | 4.2.1.122, 4.2.1.20 | trpB [PALO_05280] or trpA [PALO_05275] | -
MNXR1486_i: Phosphoenolpyruvate:D-erythrose-4-phosphate C-(1-carboxyvinyl)transferase (phosphate hydrolysing, 2-carboxy-2-oxoethyl-forming) | H2O + D-erythrose 4-phosphate(2-) + phosphoenolpyruvate ⇌ 7-phospho-2-dehydro-3-deoxy-D-arabino-heptonate + phosphate | intracellular | 2.5.1.54, 4.1.2.15 | PALO_RS07230 [PALO_07190] | -
MNXR1594_i: 2-Dehydro-3-deoxy-D-arabino-heptonate 7-phosphate phosphate-lyase (cyclyzing) | (-)-3-dehydroquinate + phosphate ⇌ 7-phospho-2-dehydro-3-deoxy-D-arabino-heptonate | intracellular | 4.2.3.4, 4.6.1.3 | PALO_RS05085 [PALO_05050] | -
MNXR55047_i: N-(5-Phospho-D-ribosyl)anthranilate:pyrophosphate phosphoribosyl-transferase | anthranilate + 5-phosphoribosyl diphosphate ⇌ diphosphate(3-) + N-(5-phosphonato-beta-D-ribosyl)anthranilate | intracellular | 2.4.2.18 | trpD [PALO_07250] | -
MNXR4422_i: N-(5-Phospho-beta-D-ribosyl)anthranilate ketol-isomerase | N-(5-phosphonato-beta-D-ribosyl)anthranilate ⇌ 1-(2-carboxylatophenylamino)-1-deoxy-D-ribulose 5-phosphate(3-) | intracellular | 5.3.1.24 | priA [PALO_05190] | -
MNXR55233_i: 3-Dehydroquinate hydro-lyase | H2O + 3-Dehydroshikimate ⇌ (-)-3-dehydroquinate | intracellular | 4.2.1.10 | aroQ [PALO_02515] | -

Genes: trpA, trpB, PALO_RS05240, hisC, PALO_RS07230, aroC, trpC, priA, trpD, PALO_RS05340, PALO_RS02110, pheA, PALO_RS04955, aroA, PALO_RS05090, PALO_RS05100, aroQ, PALO_RS05085